A KEGG organism pathway
Organism: Palleronia sp. THAF1 (Prokaryotes > Bacteria > Alphaproteobacteria > Palleronia)
Projected from a reference pathway through KEGG orthologs, so not all of it need apply to this organism.

[Reaction sequence 1 (genes listed for only part of it)]
1. Pyruvate => (R)-2-Methylmalate. Reaction R07399. No gene is listed for this step.
2. (R)-2-Methylmalate <=> 2-Methylmaleate. (R)-2-Methylmalate <=> 2-Methylmaleate + H2O (R03896, EC 4.2.1.35). Catalysed by 3-isopropylmalate/(R)-2-methylmalate dehydratase large subunit: leuC (FIU81_00385); 3-isopropylmalate/(R)-2-methylmalate dehydratase small subunit: leuD (FIU81_00380).
3. 2-Methylmaleate <=> D-erythro-3-Methylmalate. 2-Methylmaleate + H2O <=> D-erythro-3-Methylmalate (R03898, EC 4.2.1.35). Catalysed by 3-isopropylmalate/(R)-2-methylmalate dehydratase large subunit: leuC; 3-isopropylmalate/(R)-2-methylmalate dehydratase small subunit: leuD.
4. D-erythro-3-Methylmalate <=> 2-Oxobutanoate. 2-Oxobutanoate + CO2 + NADH + H+ <=> D-erythro-3-Methylmalate + NAD+ (R00994, EC 1.1.1.85). Catalysed by 3-isopropylmalate dehydrogenase: leuB (FIU81_00365).

[Further reactions]
  Pyruvate => Parapyruvate. Parapyruvate <=> 2 Pyruvate (R00008, EC 4.1.3.17). Catalysed by 4-hydroxy-4-methyl-2-oxoglutarate aldolase: proA3 (FIU81_13400).
  Pyruvate => (S)-2-Acetolactate. (S)-2-Acetolactate + CO2 <=> 2 Pyruvate (R00226, EC 2.2.1.6). Catalysed by acetolactate synthase I/II/III large subunit: ilvI (FIU81_10485), ilvG (FIU81_05560); acetolactate synthase I/III small subunit: ilvH (FIU81_10490).
  Propanoyl-CoA + Glyoxylate <=> L-erythro-3-Methylmalyl-CoA (R00934, EC 4.1.3.24). Catalysed by malyl-CoA/(S)-citramalyl-CoA lyase: mcl3 (FIU81_14310).
  L-erythro-3-Methylmalyl-CoA <=> 2-Methylfumaryl-CoA. L-erythro-3-Methylmalyl-CoA <=> 2-Methylfumaryl-CoA + H2O (R05076, EC 4.2.1.148). Catalysed by 2-methylfumaryl-CoA hydratase: FIU81_04130.
  Itaconate <=> Itaconyl-CoA. ATP + Itaconate + CoA <=> ADP + Orthophosphate + Itaconyl-CoA (R02404, EC 6.2.1.5). Catalysed by succinyl-CoA synthetase alpha subunit: sucD (FIU81_04070); succinyl-CoA synthetase beta subunit: sucC (FIU81_04080).
  Itaconyl-CoA <=> Itaconate. Succinyl-CoA + Itaconate <=> Succinate + Itaconyl-CoA (R02407, EC 2.8.3.-). Catalysed by itaconate CoA-transferase: bbsF (FIU81_05545).
  (3S)-Citramalyl-CoA <=> Pyruvate. (3S)-Citramalyl-CoA <=> Acetyl-CoA + Pyruvate (R00237, EC 4.1.3.25). Catalysed by malyl-CoA/(S)-citramalyl-CoA lyase: mcl3.
  (S)-2-Methylmalate <=> (3S)-Citramalyl-CoA. Succinyl-CoA + (S)-2-Methylmalate <=> Succinate + (3S)-Citramalyl-CoA (R03154, EC 2.8.3.22). Catalysed by itaconate CoA-transferase: bbsF.

The pathway described above: C5-Branched dibasic acid metabolism - Palleronia sp. THAF1
KEGG pathway maru00660
Class: Metabolism > Carbohydrate metabolism
